AGORA2 Klebsiella pneumoniae UHKPC05: Squalene and cholesterol synthesis
Organism: Klebsiella pneumoniae UHKPC05
4 reactions and 9 genes.
Reactions are grouped by the subsystem they have in other AGORA2 strains.

reaction | equation | compartment | EC | gene rule | PMID
DPMVDc: Diphosphomevalonate Decarboxylase, Cytosol | (R)-5-Diphosphomevalonate + ATP → ADP + Carbon dioxide + Isopentenyl diphosphate + hydrogenphosphate | cytoplasm | - | WP_002884329.1 | -
IPDDI: Isopentenyl-Diphosphate D-Isomerase | Isopentenyl diphosphate ⇌ Dimethylallyl diphosphate | cytoplasm | 5.3.3.2 | Y968_RS04795 or WP_002916298.1 | -
FDPDPL: (2E,6E)-farnesyl-diphosphate diphosphate-lyase(alpha-farnesene-forming) | Farnesyl diphosphate ⇌ alpha-Farnesene + Diphosphate | cytoplasm | - | WP_002913342.1 or Y968_RS07610 | -
MEVK1c: Mevalonate Kinase (ATP) Cytosol | ATP + (R)-mevalonate → (R)-5-phosphonatomevalonate(3-) + ADP + proton | cytoplasm | - | Y968_RS14545 or WP_004151053.1 or WP_004151801.1 or WP_002890286.1 | -